AGORA2 Ruminococcaceae nov ERR1204059: Propanoate metabolism
Organism: Ruminococcaceae nov ERR1204059
4 reactions and 5 genes.

1. Acetoacetyl Coenzyme A:Acetate Coa-Transferase, EC 6.2.1.16
   Acetoacetate + ATP + Coenzyme A → Acetoacetyl-CoA + AMP + Diphosphate  (cytosol)
   Genes: unknown gene and ERR1204059.contigs.RAST.CDS.239
   Rhea 16120; KEGG R01357; MetaNetX MNXR95136

2. 2-Oxobutanoate formate lyase, EC 2.3.1.54
   2-Oxobutanoate + Coenzyme A → Formate + Propanoyl-CoA  (cytosol)
   Genes: ERR1204059.contigs.RAST.CDS.2125
   MetaNetX MNXR3938

3. Phosphate acetyltransferase, EC 2.3.1.8
   hydrogenphosphate + Propanoyl-CoA → Coenzyme A + Propanoyl phosphate  (cytosol)
   Genes: ERR1204059.contigs.RAST.CDS.3303 or ERR1204059.contigs.RAST.CDS.525
   MetaNetX MNXR4501

4. Propionate kinase, EC 2.7.2.1
   ADP + Propanoyl phosphate ⇌ ATP + Propionate  (cytosol)
   Genes: ERR1204059.contigs.RAST.CDS.2533
   MetaNetX MNXR4375